One subsystem of L_acidophilus_NCFM (cumbof/muODE), a genome-scale metabolic model of an organism or community that the file does not name: 32 reactions and 5 genes.

1. Butyryl-[acyl-carrier protein]:malonyl-CoA C-acyltransferase(decarboxylating, oxoacyl- and enoyl-reducing), EC 2.3.1.85, 2.3.1.86
   H+ + NADH + But-2-enoyl-[acyl-carrier protein] → NAD + Butyryl-ACP  (cytosol)
   Genes: NC_006814_3_1827

2. butyryl-[acyl-carrier protein]:malonyl-[acyl-carrier-protein] C-acyltransferase (decarboxylating), EC 2.3.1.85, 2.3.1.86
   H+ + Butyryl-ACP + Malonyl-acyl-carrierprotein- → CO2 + 3-Oxohexanoyl-[acp] + ACP  (cytosol)
   Genes: NC_006814_3_1827

3. (3R)-3-Hydroxyhexanoyl-[acyl-carrier-protein]:NADP+ oxidoreductase, EC 2.3.1.85, 2.3.1.86
   NADP + D-3-Hydroxyhexanoyl-[acp] ⇌ H+ + NADPH + 3-Oxohexanoyl-[acp]  (cytosol)
   Genes: NC_006814_3_1827

4. Dodecanoyl-[acyl-carrier protein]:malonyl-CoA C-acyltransferase(decarboxylating, oxoacyl- and enoyl-reducing), EC 2.3.1.85, 2.3.1.86
   H+ + NADH + (2E)-Dodecenoyl-[acp] → NAD + Dodecanoyl-ACP  (cytosol)
   Genes: NC_006814_3_1827

5. dodecanoyl-[acyl-carrier-protein]:malonyl-[acyl-carrier-protein] C-acyltransferase (decarboxylating), EC 2.3.1.85, 2.3.1.86
   H+ + Dodecanoyl-ACP + Malonyl-acyl-carrierprotein- → CO2 + 3-oxotetradecanoyl-acp + ACP  (cytosol)
   Genes: NC_006814_3_1827

6. (3R)-3-Hydroxytetradecanoyl-[acyl-carrier-protein]:NADP+ oxidoreductase, EC 2.3.1.85, 2.3.1.86
   NADP + HMA ⇌ H+ + NADPH + 3-oxotetradecanoyl-acp  (cytosol)
   Genes: NC_006814_3_1827

7. Dodecanoyl-[acyl-carrier-protein] hydrolase, EC 3.1.2.21
   H2O + Dodecanoyl-ACP → H+ + ACP + ddca  (cytosol)
   Genes: NC_006814_3_1832 or NC_006814_3_1867 or NC_006814_3_371 or NC_006814_3_517

8. (3R)-3-Hydroxybutanoyl-[acyl-carrier-protein] hydro-lyase, EC 2.3.1.85, 2.3.1.86
   D-3-Hydroxyhexanoyl-[acp] ⇌ H2O + (2E)-Hexenoyl-[acp]  (cytosol)
   Genes: NC_006814_3_1827

9. Hexanoyl-[acyl-carrier protein]:malonyl-CoA C-acyltransferase(decarboxylating, oxoacyl- and enoyl-reducing), EC 2.3.1.85, 2.3.1.86
   H+ + NADH + (2E)-Hexenoyl-[acp] → NAD + Hexanoyl-ACP  (cytosol)
   Genes: NC_006814_3_1827

10. hexanoyl-[acyl-carrier protein]:malonyl-[acyl-carrier-protein] C-acyltransferase (decarboxylating), EC 2.3.1.85, 2.3.1.86
   H+ + Hexanoyl-ACP + Malonyl-acyl-carrierprotein- → CO2 + 3-oxooctanoyl-acp + ACP  (cytosol)
   Genes: NC_006814_3_1827

11. (3R)-3-Hydroxyoctanoyl-[acyl-carrier-protein]:NADP+ oxidoreductase, EC 2.3.1.85, 2.3.1.86
   NADP + (R)-3-Hydroxyoctanoyl-[acyl-carrier protein] ⇌ H+ + NADPH + 3-oxooctanoyl-acp  (cytosol)
   Genes: NC_006814_3_1827

12. (3R)-3-Hydroxypalmitoyl-[acyl-carrier-protein] hydro-lyase, EC 2.3.1.85, 2.3.1.86
   R-3-hydroxypalmitoyl-acyl-carrierprotein- ⇌ H2O + (2E)-Hexadecenoyl-[acp]  (cytosol)
   Genes: NC_006814_3_1827

13. Hexadecanoyl-[acyl-carrier protein]:malonyl-CoA C-acyltransferase(decarboxylating, oxoacyl- and enoyl-reducing), EC 2.3.1.85, 2.3.1.86
   H+ + NADH + (2E)-Hexadecenoyl-[acp] → NAD + hexadecanoyl-acp  (cytosol)
   Genes: NC_006814_3_1827

14. (3R)-3-Hydroxybutanoyl-[acyl-carrier-protein] hydro-lyase, EC 2.3.1.85, 2.3.1.86
   (R)-3-Hydroxyoctanoyl-[acyl-carrier protein] → H2O + (2E)-Octenoyl-[acp]  (cytosol)
   Genes: NC_006814_3_1827

15. Octanoyl-[acyl-carrier protein]:malonyl-CoA C-acyltransferase(decarboxylating, oxoacyl- and enoyl-reducing), EC 2.3.1.85, 2.3.1.86
   H+ + NADH + (2E)-Octenoyl-[acp] → NAD + Octanoyl-ACP  (cytosol)
   Genes: NC_006814_3_1827

16. Octanoyl-[acyl-carrier protein]:malonyl-[acyl-carrier-protein] C-acyltransferase (decarboxylating), EC 2.3.1.85, 2.3.1.86
   H+ + Octanoyl-ACP + Malonyl-acyl-carrierprotein- → CO2 + 3-oxodecanoyl-acp + ACP  (cytosol)
   Genes: NC_006814_3_1827

17. (3R)-3-Hydroxydecanoyl-[acyl-carrier-protein]:NADP+ oxidoreductase, EC 2.3.1.85, 2.3.1.86
   H+ + NADPH + 3-oxodecanoyl-acp → NADP + (R)-3-Hydroxydecanoyl-[acyl-carrier protein]  (cytosol)
   Genes: NC_006814_3_1827

18. (3R)-3-Hydroxybutanoyl-[acyl-carrier-protein] hydro-lyase, EC 2.3.1.85, 2.3.1.86
   (R)-3-Hydroxydecanoyl-[acyl-carrier protein] ⇌ H2O + (2E)-Decenoyl-[acp]  (cytosol)
   Genes: NC_006814_3_1827

19. Decanoyl-[acyl-carrier protein]:malonyl-CoA C-acyltransferase(decarboxylating, oxoacyl- and enoyl-reducing), EC 2.3.1.85, 2.3.1.86
   H+ + NADH + (2E)-Decenoyl-[acp] → NAD + Decanoyl-ACP  (cytosol)
   Genes: NC_006814_3_1827

20. Decanoyl-[acyl-carrier protein]:malonyl-[acyl-carrier-protein] C-acyltransferase (decarboxylating), EC 2.3.1.85, 2.3.1.86
   H+ + Decanoyl-ACP + Malonyl-acyl-carrierprotein- → CO2 + 3-oxododecanoyl-acp + ACP  (cytosol)
   Genes: NC_006814_3_1827

21. (3R)-3-Hydroxydodecanoyl-[acyl-carrier-protein]:NADP+ oxidoreductase, EC 2.3.1.85, 2.3.1.86
   NADP + D-3-Hydroxydodecanoyl-[acp] ⇌ H+ + NADPH + 3-oxododecanoyl-acp  (cytosol)
   Genes: NC_006814_3_1827

22. fatty-acyl-ACP hydrolase, EC 3.1.2.14
   H2O + Decanoyl-ACP → H+ + ACP + Decanoate  (cytosol)

23. fatty-acyl-ACP hydrolase, EC 3.1.2.14
   H2O + Octanoyl-ACP → H+ + ACP + octanoate  (cytosol)

24. (3R)-3-Hydroxypalmitoyl-[acyl-carrier-protein] hydro-lyase, EC 2.3.1.85, 2.3.1.86
   HMA ⇌ H2O + (2E)-Tetradecenoyl-[acp]  (cytosol)
   Genes: NC_006814_3_1827

25. Tetradecanoyl-[acyl-carrier protein]:malonyl-CoA C-acyltransferase(decarboxylating, oxoacyl- and enoyl-reducing), EC 2.3.1.85, 2.3.1.86
   H+ + NADH + (2E)-Tetradecenoyl-[acp] → NAD + Myristoyl-ACP  (cytosol)
   Genes: NC_006814_3_1827

26. Tetradecanoyl-[acyl-carrier protein]:malonyl-[acyl-carrier-protein] C-acyltransferase (decarboxylating), EC 2.3.1.85, 2.3.1.86
   H+ + Myristoyl-ACP + Malonyl-acyl-carrierprotein- → CO2 + 3-oxohexadecanoyl-acp + ACP  (cytosol)
   Genes: NC_006814_3_1827

27. (3R)-3-Hydroxypalmitoyl-[acyl-carrier-protein]:NADP+ oxidoreductase, EC 2.3.1.85, 2.3.1.86
   NADP + R-3-hydroxypalmitoyl-acyl-carrierprotein- ⇌ H+ + NADPH + 3-oxohexadecanoyl-acp  (cytosol)
   Genes: NC_006814_3_1827

28. fatty-acyl-ACP hydrolase, EC 3.1.2.14
   H2O + Myristoyl-ACP → H+ + ACP + Myristic acid  (cytosol)

29. (3R)-3-Hydroxybutanoyl-[acyl-carrier protein]:NADP+ oxidoreductase, EC 2.3.1.85, 2.3.1.86
   NADP + (R)-3-Hydroxybutanoyl-[acyl-carrier protein] ⇌ H+ + NADPH + Acetoacetyl-ACP  (cytosol)
   Genes: NC_006814_3_1827

30. Acyl-[acyl-carrier-protein]:malonyl-[acyl-carrier-protein] C-acyltransferase (decarboxylating), EC 2.3.1.85, 2.3.1.86
   H+ + Malonyl-acyl-carrierprotein- + Acetyl-ACP → CO2 + Acetoacetyl-ACP + ACP  (cytosol)
   Genes: NC_006814_3_1827

31. fatty-acyl-ACP hydrolase, EC 3.1.2.14
   H2O + Octadecanoyl-ACP → H+ + ACP + ocdca  (cytosol)

32. RXN-9548, EC 3.1.2.14
   H2O + Stearoyl-[acyl-carrier protein] → H+ + ACP + ocdca  (cytosol)

Subsystem: palmitate biosynthesis II (type II fatty acid synthase)